Lipopolysaccharide biosynthesis in Shewanella amazonensis SB2B
Subsystem of KBase model GCF_000015245.1, a genome-scale metabolic model of Shewanella amazonensis SB2B. It holds 18 reactions and 13 genes.
The model file names no subsystems; reactions are grouped by the subsystem or pathway that their identifiers have in BiGG, VMH, KEGG or MetaCyc, so a group may be only a fragment of its pathway.

- H2O + Phosphoenolpyruvate + D-Arabinose5-phosphate -> Phosphate + 3-Deoxy-D-manno-octulosonate8-phosphate in the cytosol. phosphoenolpyruvate:D-arabinose-5-phosphate C-(1-carboxyvinyl)transferase (phosphate-hydrolysing, 2-carboxy-2-oxoethyl-forming) (EC 2.5.1.55, 4.1.2.16), encoded by SAMA_RS13355.
- H2O + 3-Deoxy-D-manno-octulosonate8-phosphate -> Phosphate + KDO in the cytosol. 3-Deoxy-D-manno-octulosonate-8-phosphate 8-phosphohydrolase (EC 3.1.3.45), encoded by SAMA_RS16090.
- CTP + KDO -> PPi + H+ + CMP-KDO in the cytosol. CTP:3-deoxy-D-manno-octulosonate cytidylyltransferase (EC 2.7.7.38), encoded by SAMA_RS08565.
- CMP-KDO + KDO-lipid IV(A) -> CMP + H+ + kdo2-lipid iva in the cytosol. CMP-3-deoxy-D-manno-oct-2-ulosonate:(KDO)-lipid IVA 3-deoxy-D-manno-oct-2-ulosonate transferase (EC 2.4.99.13), no gene assigned.
- kdo2-lipid iva + Dodecanoyl-ACP -> Lauroyl-KDO2-lipid IV(A) + ACP in the cytosol. Endotoxin Synthesis (lauroyl transferase) (EC 2.3.1.-, 2.3.1.241), encoded by SAMA_RS03840 and SAMA_RS10195.
- Lauroyl-KDO2-lipid IV(A) + Myristoyl-ACP -> kdo2-lipid a + ACP in the cytosol. Endotoxin Synthesis (myristoyl transferase) (EC 2.3.1.-), no gene assigned.
- CMP-KDO + Lipid IV(A) -> CMP + H+ + KDO-lipid IV(A) in the cytosol. CMP-3-deoxy-D-manno-oct-2-ulosonate:lipid IVA 3-deoxy-D-manno-oct-2-ulosonate transferase (EC 2.4.99.12), no gene assigned.
- UDP-N-acetylglucosamine + H+ + HMA -> UDP-3-O-(beta-hydroxymyristoyl)-N-acetylglucosamine + ACP in the cytosol. (R)-3-Hydroxytetradecanoly-[acyl-carrier-protein]:UDP-N-acetyl-glucosamine 3-O-(3-hydroxytetradecanoyl)transferase (EC 2.3.1.129), encoded by SAMA_RS06030.
- H2O + UDP-3-O-(beta-hydroxymyristoyl)-N-acetylglucosamine <-> Acetate + UDP-3-O-(beta-hydroxymyristoyl)-D-glucosamine in the cytosol. UDP-3-O-[(3R)-3-hydroxymyristoyl]-N-acetylglucosamine amidohydrolase (EC 3.5.1.108), encoded by SAMA_RS01915.
- UDP-3-O-(beta-hydroxymyristoyl)-D-glucosamine + HMA -> UDP-2,3-bis(3-hydroxytetradecanoyl)glucosamine + ACP in the cytosol. (3R)-3-hydroxymyristoyl-[acyl-carrier protein]:UDP-3-O-[(3R)-3-hydroxymyristoyl]-alpha-D-glucosamine N-acetyltransferase (EC 2.3.1.191), encoded by SAMA_RS06020 and SAMA_RS11795.
- UDP-2,3-bis(3-hydroxytetradecanoyl)glucosamine + Lipid X <-> UDP + Lipid A disaccharide in the cytosol. UDP-2,3-bis(3-hydroxytetradecanoyl)glucosamine:2,3-bis-(3-hydroxytetradecanoyl)-alpha-D-glucosaminyl-1-phosphate 2,3-bis(3-hydroxytetradecanoyl)-glucosaminyltransferase (EC 2.4.1.182), encoded by SAMA_RS06035.
- ATP + Lipid A disaccharide <-> ADP + H+ + Lipid IV(A) in the cytosol. ATP:2,3,2',3'-tetrakis(3-hydroxytetradecanoyl)-D-glucosaminyl-beta-D-1,6-glucosaminyl-alpha-phosphate 4-O'-phosphotransferase (EC 2.7.1.130), encoded by SAMA_RS06985.
- H2O + UDP-2,3-bis(3-hydroxytetradecanoyl)glucosamine -> 2 H+ + UMP + Lipid X in the cytosol. UDP-2,3-bis[(3R)-3-hydroxymyristoyl]-alpha-D-glucosamine 2,3-bis[(3R)-3-hydroxymyristoyl]-beta-D-glucosaminyl 1-phosphate phosphohydrolase (EC 3.6.1.54), encoded by SAMA_RS06380.
- Sedoheptulose7-phosphate -> D-Glycero-D-manno-heptose7-phosphate in the cytosol. D-glycero-beta-D-manno-heptose-7-phosphate aldose-ketose-isomerase (EC 5.3.1.28), no gene assigned.
- ATP + D-Glycero-D-manno-heptose7-phosphate -> ADP + H+ + D-Glycero-D-manno-heptose1-7-bisphosphate in the cytosol. ATP:D-glycero-beta-D-manno-heptose 7-phosphate 1-phosphotransferase (EC 2.7.1.167), no gene assigned.
- H2O + D-Glycero-D-manno-heptose1-7-bisphosphate -> Phosphate + D-Glycero-D-manno-heptose1-phosphate in the cytosol. D-glycero-beta-D-manno-heptose 1,7-bisphosphate 7-phosphohydrolase (EC 3.1.3.82), encoded by SAMA_RS07980.
- ATP + D-Glycero-D-manno-heptose1-phosphate -> PPi + ADP-D-glycero-D-manno-heptose in the cytosol. ATP:D-glycero-beta-D-manno-heptose 1-phosphate adenylyltransferase (EC 2.7.7.70), no gene assigned.
- ADP-D-glycero-D-manno-heptose -> ADP-L-glycero-D-manno-heptose in the cytosol. ADP-D-glycero-D-manno-heptose 6-epimerase (EC 5.1.3.20), no gene assigned.